Nonribosomal peptide structures - Elizabethkingia anophelis JM-87
KEGG pathway een01054
Organism: Elizabethkingia anophelis JM-87 (Prokaryotes > Bacteria > Bacteroidota > Elizabethkingia)
Projected from a reference pathway through KEGG orthologs, so not all of it need apply to this organism.
Class: Metabolism > Metabolism of terpenoids and polyketides

Genes
  BBD30_03575: aspartate racemase [K01779; EC 5.1.1.13]
